Butanoate metabolism in an organism or community that the file does not name
Subsystem of SRR9275141.asm1 (Gibbons-Lab/2021_microbiome_course_data), a genome-scale metabolic model of an organism or community that the file does not name. It holds 16 reactions and 9 genes.
The model file names no subsystems; reactions are grouped by the subsystem or pathway that their identifiers have in BiGG, VMH, KEGG or MetaCyc, so a group may be only a fragment of its pathway.

1. Alcohol dehydrogenase (butanol) NADP depnedent (ALCD4y), EC 1.1.1.-, 1.1.1.1, 1.1.1.188, 1.1.1.2, 1.1.1.21
   Butanol + NADP+ -> Butanal + H+ + NADPH  (cytosol)
   Genes: k141_31_51

2. Butanol synthase (BTS), EC 1.1.1.-
   Butanal + H+ + NADH <-> 1-Butanol + NAD+  (cytosol)
   Genes: k141_31_51

3. Butanol synthase (NADPH) (BTS_nadph), EC 1.1.1.-, 1.1.1.1, 1.1.1.188, 1.1.1.2, 1.1.1.21
   Butanal + H+ + NADPH -> 1-Butanol + NADP+  (cytosol)
   Genes: k141_14_98 or k141_31_51

4. 3-HYDROXYBUTYRATE-DEHYDROGENASE-RXN (BDH), EC 1.1.1.30
   (R)-3-Hydroxybutanoate + NAD+ <-> Acetoacetate + H+ + NADH  (cytosol)
   Genes: k141_8_71

5. BNOCA
   Butanoyl-CoA + H+ + NADPH -> Butanal + CoA + NADP+  (cytosol)
   Genes: k141_31_51

6. Butyryl-coA reductase (NADH) (BTCOARx), EC 1.2.1.10, 1.2.1.57, 1.2.1.87
   Butanoyl-CoA + H+ + NADH -> Butanal + CoA + NAD+  (cytosol)
   Genes: k141_31_51

7. Butyrate kinase (BUTKr), EC 2.7.2.7
   ATP + Butyrate (n-C4:0) <-> ADP + Butanoyl phosphate  (cytosol)

8. Phosphate butyryltransferase (PBUTT), EC 2.3.1.19
   Butanoyl-CoA + Phosphate <-> Butanoyl phosphate + CoA  (cytosol)
   Genes: k141_62_13

9. 3-Hydroxybutanoyl-CoA:NADP+ oxidoreductase (HBCO_nadp), EC 1.1.1.157, 1.1.1.35
   Acetoacetyl-CoA + H+ + NADPH <-> (S)-3-Hydroxybutanoyl-CoA + NADP+  (cytosol)
   Genes: k141_15_69

10. HCO3 equilibration reaction (HCO3E), EC 4.2.1.1
   CO2 + H2O <-> H+ + Bicarbonate  (cytosol)
   Genes: k141_30_48 (can also be spontaneous)

11. HMGL_2
   Hydroxymethylglutaryl CoA -> Acetoacetate + Acetyl-CoA  (cytosol)
   Genes: k141_15_69

12. AAAN
   Acetaldehyde + Acetyl-CoA + H+ + NADH <-> S-acetoin + CoA + NAD+  (cytosol)
   Genes: k141_42_99

13. Acetoin dehydrogenase (ACTD), EC 1.1.1.303
   R Acetoin + NAD+ -> Diacetyl + H+ + NADH  (cytosol)
   Genes: k141_45_117

14. ACTD_1
   Diacetyl + NADH + H+ -> R Acetoin + NAD+  (cytosol)
   Genes: k141_27_15

15. Acetoin dehydrogenase (ACTDa)
   R Acetoin + NADP+ -> Diacetyl + H+ + NADPH  (cytosol)
   Genes: k141_45_117

16. SAOR
   Diacetyl + NADH + H+ -> S-acetoin + NAD+  (cytosol)
   Genes: k141_27_15